One subsystem of AGORA2 Escherichia coli KTE206, a genome-scale metabolic model of Escherichia coli KTE206, version 2.01: 8 reactions and 18 genes.

1. Aminobutyraldehyde Dehydrogenase, EC 1.2.1.-, 1.2.1.19, 1.2.1.3
   4-Aminobutanal + H2O + NAD+ => 4-Aminobutanoate + 2 H+ + NADH  (cytosol)
   Genes: (WP_000183978.1 or WP_001075696.1 or WP_000153502.1 or WP_000115979.1) or A15M_RS14875 or (WP_000799949.1 or WP_001289157.1 or A15M_RS05010) or A15M_RS14995
   Rhea 19108; KEGG R02549; MetaNetX MNXR95191

2. 4-Aminobutyraldehyde:nad[c]+ oxidoreductase, EC 1.2.1.3
   4-Aminobutanal + H2O + NADP+ <=> 4-Aminobutanoate + 2 H+ + NADPH  (cytosol)
   Genes: WP_001075696.1 or WP_000183978.1 or WP_000115979.1 or WP_000153502.1
   MetaNetX MNXR14923

3. Aspartate 1-Decarboxylase, EC 4.1.1.11, 4.1.1.15
   L-aspartate + H+ => beta-alanine + CO2  (cytosol)
   Genes: 1181752.3.351.peg
   Rhea 19500; KEGG R00489; MetaNetX MNXR96077

4. beta-Alanyl-N(pai)-methyl-L-histidine hydrolase
   Anserine + H2O <=> 3-Methylhistidine + beta-alanine  (cytosol)
   Genes: WP_001541807.1

5. N-(D-1-carboxyethyl)-beta-alanine:NAD+ oxidoreductase(beta-alanine-forming)
   beta-Alanopine + H2O + NAD+ <=> beta-alanine + H+ + NADH + Pyruvate  (cytosol)
   Genes: WP_000624375.1 or A15M_RS21780

6. N-Acetyl-beta-alanine amidohydrolase
   H2O + N-Acetyl-beta-alanine <=> Acetate + beta-alanine  (cytosol)
   Genes: WP_001298321.1 or A15M_RS18430 or WP_000271154.1

7. beta-Alanyl-CoA cmmonia-lyase
   beta-Alanyl-CoA <=> H+ + Ammonium + acryloyl-CoA(4-)  (cytosol)
   Genes: A15M_RS02285 or WP_001230079.1

8. Beta-Aminopropion Aldehyde:NAD+ Oxidoreductase
   beta-Aminopropion aldehyde + H2O + NAD+ => beta-alanine + 2 H+ + NADH  (cytosol)
   Genes: (WP_000115979.1 or WP_000153502.1 or WP_001075696.1 or WP_000183978.1) or A15M_RS14995
   MetaNetX MNXR95891

Genes: WP_000183978.1, WP_001075696.1, WP_000153502.1, WP_000115979.1, A15M_RS14875, WP_000799949.1, WP_001289157.1, A15M_RS05010, A15M_RS14995, 1181752.3.351.peg, A15M_RS02285, WP_001230079.1, WP_001541807.1, WP_000624375.1, A15M_RS21780, WP_001298321.1, A15M_RS18430, WP_000271154.1

Subsystem: Beta-alanine metabolism